Model Exported from COBRA Toolbox (emilpaulitz/PCM): MetaCyc:GDP-mannose biosynthesis
Organism: an organism or community that the file does not name
7 reactions and 1 gene.

- 2 H+, proton + D-Mannose 6-phosphate + 0.447731 prot_standard => D-Fructose 6-phosphate in the chloroplast. D-mannose-6-phosphate aldose-ketose-isomerase (EC 5.3.1.8), no gene assigned. Evidence and GPR from Uniprot or BRENDA
- D-Fructose 6-phosphate + 0.447731 prot_standard => 2 H+, proton + D-Mannose 6-phosphate in the chloroplast. D-mannose-6-phosphate aldose-ketose-isomerase (reversible) (EC 5.3.1.8), no gene assigned. Evidence and GPR from Uniprot or BRENDA
- H+, proton + D-Mannose 1-phosphate + Guanosine triphosphate + 0.447731 prot_standard => Diphosphate, Pyrophosphate + GDP-mannose in the chloroplast. GTP:alpha-D-mannose-1-phosphate guanylyltransferase (EC 2.7.7.13), no gene assigned. Imported from aragem model, gpr from Uniprot
- 2 H+, proton + D-Mannose 6-phosphate + 0.447731 prot_standard => D-Mannose 1-phosphate in the chloroplast. D-mannose 6-phosphate 1,6-phosphomutase (EC 5.4.2.8), no gene assigned. Evidence and GPR from Uniprot or BRENDA
- D-Mannose 1-phosphate + 0.447731 prot_standard => 2 H+, proton + D-Mannose 6-phosphate in the chloroplast. D-mannose 6-phosphate 1,6-phosphomutase (reversible) (EC 5.4.2.8), no gene assigned. Evidence and GPR from Uniprot or BRENDA
- D-Fructose 6-phosphate + 0.0239154 prot_G01081 => alpha-D-Glucose 6-phosphate in the chloroplast. alpha-D-Glucose 6-phosphate ketol-isomerase (reversible) (EC 5.3.1.9), encoded by ATShahdara_4G31530.
- alpha-D-Glucose 6-phosphate + 0.00466817 prot_G01081 => D-Fructose 6-phosphate in the chloroplast. alpha-D-Glucose 6-phosphate ketol-isomerase (EC 5.3.1.9), encoded by ATShahdara_4G31530.